Escherichia_coli_str_K_12_substr_MG1655.mat&Lactobacillus_plantarum_JDM1.mat (Aruldoss-Immanuel/Community_model), a genome-scale metabolic model of Escherichia coli: subsystems with one or two reactions

Aminobenzoate degradation
- 4-nitrophenyl phosphate(2-) + H2O => H+ + phosphate + 4-Hydroxynitrobenzene, p-Nitrophenol in the c org1. 4-Nitrophenyl phosphate phosphohydrolase, encoded by 511145.12.peg.395_org1.
- Benzamide + H2O => benzoate + Ammonium in the c org2. Acylamide aminohydrolase, encoded by 644042.15.peg.366_org2.

Tropane, piperidine and pyridine alkaloid biosynthesis
- L-allysine => H2O + H+ + 1-piperideine-6-carboxylate in the c org1. 2-Aminoadipate 6-semialdehyde, no gene assigned.

beta-Alanine metabolism
- 4-Aminobutanal + H2O + NAD+ => 4-Aminobutanoate + 2 H+ + NADH in the c org1. Aminobutyraldehyde Dehydrogenase, encoded by 511145.12.peg.1509_org1.
- L-aspartate(1-) + H+ => beta-alanine + CO2 in the c org1. Aspartate 1-Decarboxylase, encoded by 511145.12.peg.134_org1.

Methane metabolism
- formaldehyde + H2O + NAD+ => Formate + 2 H+ + NADH in the c org1. aldehyde dehydrogenase (formaldehyde, NAD), no gene assigned.

Lipoate metabolism
- ATP + Lipoate <=> lipoyl-AMP(1-) + Diphosphate in the c org1. RE1944C, encoded by 511145.12.peg.4534_org1 and 511145.12.peg.4535_org1.
- ATP + Lipoate <=> lipoyl-AMP(1-) + Diphosphate in the c org2. RE1944C, encoded by 644042.15.peg.2264_org2 or 644042.15.peg.407_org2 or 644042.15.peg.2189_org2.

Selenoamino acid metabolism
- ATP + H2O + Selenide => AMP + phosphate + Selenophosphate in the c org1. Selenophosphate Synthase, encoded by 511145.12.peg.1837_org1.

Naphthalene degradation
- Naphthyl-2-methyl-succinic acid + Succinyl-CoA <=> Naphthyl-2-methyl-succinyl-CoA + Succinate in the c org1. Acetyl-CoA:acetoacetyl-CoA transferase, alpha subunit (EC 2.8.3.8), encoded by 511145.12.peg.1765_org1 or (511145.12.peg.2310_org1 and 511145.12.peg.2311_org1).

Phosphonate and phosphinate metabolism
- (2-Aminoethyl)phosphonate + pyruvate => L-alanine + Phosphonoacetaldehyde in the c org2. 2 aminoethylphosphonate pyruvate transaminase, encoded by 644042.15.peg.594_org2.

Aminophosphonate metabolism
- H2O + Phosphonoacetaldehyde => acetaldehyde + phosphate in the c org2. phosphonoacetaldehyde hydrolase, encoded by 644042.15.peg.595_org2.